AGORA 1.03 Prevotella stercorea DSM 18206: Nucleotide interconversion
Organism: Prevotella stercorea DSM 18206
50 reactions and 23 genes.

1. Adenylate Kinase, EC 2.7.4.3
   AMP + ATP <-> 2 ADP  (cytosol)
   Genes: g.23116.CDS.1403

2. ADPribose Diphosphatase, EC 3.6.1.13
   ADPribose + H2O -> AMP + 2 H+ + alpha-D-Ribose 5-phosphate  (cytosol)

3. Adenylosuccinate Synthase, EC 6.3.4.4
   L-aspartate(1-) + GTP + IMP -> N6-(1,2-Dicarboxyethyl)-AMP + GDP + 2 H+ + phosphate  (cytosol)
   Genes: g.23116.CDS.2325

4. 3, 5-Bisphosphate Nucleotidase, EC 3.1.3.7, 3.1.3.97
   H2O + adenosine 3,5-bismonophosphate(4-) -> AMP + phosphate  (cytosol)

5. ATPcytidine 5-Phosphotransferase, EC 2.7.1.213, 2.7.1.48
   ATP + Cytidine -> ADP + CMP + H+  (cytosol)
   Genes: g.23116.CDS.710 or g.23116.CDS.1084

6. cytidine kinase (GTP), EC 2.7.1.213, 2.7.1.48
   Cytidine + GTP -> CMP + GDP + H+  (cytosol)
   Genes: g.23116.CDS.710 or g.23116.CDS.1084

7. Cytidylate Kinase (CMP), EC 2.7.4.14, 2.7.4.25
   ATP + CMP <-> ADP + CDP  (cytosol)
   Genes: g.23116.CDS.323 or g.23116.CDS.1198

8. Nucleoside-Diphosphate Kinase (ATP:CDP), EC 2.7.4.6
   ATP + CDP <-> ADP + CTP  (cytosol)
   Genes: g.23116.CDS.1067

9. ribonucleoside-triphosphate reductase (CTP), EC 1.17.4.2
   CTP + Reduced thioredoxin -> dCTP + H2O + Oxidized thioredoxin  (cytosol)
   Genes: g.23116.CDS.1025

10. Nucleoside-Diphosphate Kinase (ATP:dCDP), EC 2.7.4.6
   ATP + dCDP <-> ADP + dCTP  (cytosol)
   Genes: g.23116.CDS.1067

11. Cytidylate Kinase (dCMP), EC 2.7.4.13, 2.7.4.14, 2.7.4.25
   ATP + dCMP <-> ADP + dCDP  (cytosol)
   Genes: g.23116.CDS.323 or g.23116.CDS.1198

12. Deoxyuridine Kinase (ATP:Deoxyuridine), EC 2.7.1.145, 2.7.1.21
   ATP + Deoxyuridine -> ADP + dUMP + H+  (cytosol)
   Genes: g.23116.CDS.1782

13. Thymidylate Synthase, EC 2.1.1.45
   dUMP + 5,10-Methylenetetrahydrofolate -> 7,8-Dihydrofolate + dTMP  (cytosol)
   Genes: g.23116.CDS.2232

14. DTMP Kinase, EC 2.7.4.12, 2.7.4.13, 2.7.4.9
   ATP + dTMP -> ADP + dTDP  (cytosol)

15. Nucleoside-Diphosphate Kinase (ATP:dTDP), EC 2.7.4.6
   ATP + dTDP <-> ADP + dTTP  (cytosol)
   Genes: g.23116.CDS.1067

16. Nucleoside triphosphate pyrophosphorylase (dttp), EC 3.6.1.19, 3.6.1.9
   dTTP + H2O -> dTMP + H+ + Diphosphate  (cytosol)

17. ATP:dUMP Phosphotransferase
   ATP + dUMP <-> ADP + dUDP  (cytosol)
   Genes: g.23116.CDS.918

18. Nucleoside-Diphosphate Kinase (ATP:dUDP), EC 2.7.4.6
   ATP + dUDP <-> ADP + dUTP  (cytosol)
   Genes: g.23116.CDS.1067

19. Deoxyuridine Phosphorylase, EC 2.4.2.1, 2.4.2.2, 2.4.2.3
   Deoxyuridine + phosphate <-> 2-Deoxy-D-ribose 1-phosphate + uracil  (cytosol)
   Genes: g.23116.CDS.1888 or g.23116.CDS.752

20. IMP Dehydrogenase, EC 1.1.1.205
   H2O + IMP + NAD+ -> H+ + NADH + Xanthosine 5-phosphate  (cytosol)
   Genes: g.23116.CDS.1027

21. GMP Synthase, EC 6.3.5.2
   ATP + L-glutamine + H2O + Xanthosine 5-phosphate -> AMP + L-glutamate(1-) + GMP + 2 H+ + Diphosphate  (cytosol)
   Genes: g.23116.CDS.1668

22. Guanylate Kinase (GMP:ATP), EC 2.7.4.8
   ATP + GMP <-> ADP + GDP  (cytosol)
   Genes: g.23116.CDS.2450

23. guanylate kinase (GMPdATP), EC 2.7.4.8
   dATP + GMP <-> dADP + GDP  (cytosol)
   Genes: g.23116.CDS.2450

24. Nucleoside-Diphosphate Kinase (ATP:dADP), EC 2.7.4.6
   ATP + dADP <-> ADP + dATP  (cytosol)
   Genes: g.23116.CDS.1067

25. ATP:AMP Phosphotransferase Ec:2.7.4.11
   ATP + dAMP(2-) <-> ADP + dADP  (cytosol)
   Genes: g.23116.CDS.1403

26. 5-Nucleotidase (GMP), EC 3.1.3.5
   GMP + H2O -> Guanosine + phosphate  (cytosol)
   Genes: g.23116.CDS.770 or g.23116.CDS.888

27. 5-Nucleotidase (XMP), EC 3.1.3.5
   H2O + Xanthosine 5-phosphate -> phosphate + xanthosine  (cytosol)
   Genes: g.23116.CDS.770 or g.23116.CDS.888

28. Purine-Nucleoside Phosphorylase (Xanthosine), EC 2.4.2.-, 2.4.2.1
   phosphate + xanthosine <-> alpha-D-Ribose 1-phosphate + Xanthine  (cytosol)
   Genes: g.23116.CDS.1888 or g.23116.CDS.752

29. Purine-Nucleoside Phosphorylase (Adenosine), EC 2.4.2.1
   Adenosine + phosphate <-> Adenine + alpha-D-Ribose 1-phosphate  (cytosol)
   Genes: g.23116.CDS.1888 or g.23116.CDS.752

30. Nucleoside-Diphosphate Kinase (ATP:GDP), EC 2.7.4.6
   ATP + GDP <-> ADP + GTP  (cytosol)
   Genes: g.23116.CDS.1067

31. Nucleoside-Diphosphate Kinase (ATP:UDP), EC 2.7.4.6
   ATP + UDP <-> ADP + UTP  (cytosol)
   Genes: g.23116.CDS.1067

32. CTP Synthase (NH3), EC 6.3.4.2
   ATP + Ammonium + UTP -> ADP + CTP + 2 H+ + phosphate  (cytosol)
   Genes: g.23116.CDS.2294

33. UTPcytidine 5-phosphotransferase
   Cytidine + UTP -> CMP + H+ + UDP  (cytosol)
   Genes: g.23116.CDS.710 or g.23116.CDS.1084

34. ribonucleoside-triphosphate reductase (UTP), EC 1.17.4.2
   Reduced thioredoxin + UTP -> dUTP + H2O + Oxidized thioredoxin  (cytosol)
   Genes: g.23116.CDS.1025

35. 5-Nucleotidase (AMP), EC 3.1.3.5
   AMP + H2O -> Adenosine + phosphate  (cytosol)
   Genes: g.23116.CDS.770 or g.23116.CDS.888

36. guanosine-3,5-bis(diphosphate) 3-diphosphatase, EC 3.1.7.2
   H2O + Guanosine 3,5-bis(diphosphate) -> GDP + Diphosphate  (cytosol)
   Genes: g.23116.CDS.886

37. ribonucleoside-triphosphate reductase (ATP), EC 1.17.4.2
   ATP + Reduced thioredoxin -> dATP + H2O + Oxidized thioredoxin  (cytosol)
   Genes: g.23116.CDS.1025

38. ribonucleoside-triphosphate reductase (GTP), EC 1.17.4.2
   GTP + Reduced thioredoxin -> dGTP + H2O + Oxidized thioredoxin  (cytosol)
   Genes: g.23116.CDS.1025

39. Nucleoside-Diphosphate Kinase (ATP:dGDP), EC 2.7.4.6
   ATP + dGDP <-> ADP + dGTP  (cytosol)
   Genes: g.23116.CDS.1067

40. Nucleoside triphosphate tripolyhydrolase, EC 3.1.5.1
   dGTP + H2O -> Deoxyguanosine + triphosphate(5-)  (cytosol)
   Genes: g.23116.CDS.1968

41. ATP:Deoxyguanosine 5-Phosphotransferase
   ATP + Deoxyguanosine -> ADP + dGMP + H+  (cytosol)
   Genes: (g.23116.CDS.2262 or g.23116.CDS.2452) and (g.23116.CDS.2262 or g.23116.CDS.2452)

42. Deoxyguanylate Kinase (dGMP:ATP), EC 2.7.4.12, 2.7.4.13, 2.7.4.8
   ATP + dGMP <-> ADP + dGDP  (cytosol)
   Genes: g.23116.CDS.2450

43. 5-Nucleotidase (dGMP), EC 3.1.3.5, 3.1.3.89
   dGMP + H2O -> Deoxyguanosine + phosphate  (cytosol)
   Genes: g.23116.CDS.770 or g.23116.CDS.888

44. adenylate kinase (Inorganic triphosphate), EC 2.7.4.3
   AMP + triphosphate(5-) <-> ADP + Diphosphate  (cytosol)
   Genes: g.23116.CDS.1403

45. Thymidine Kinase (ATP:Thymidine), EC 2.7.1.145, 2.7.1.21
   ATP + Thymidine -> ADP + dTMP + H+  (cytosol)
   Genes: g.23116.CDS.1782

46. UMP Kinase, EC 2.7.4.14, 2.7.4.22, 2.7.4.4
   ATP + UMP <-> ADP + UDP  (cytosol)
   Genes: g.23116.CDS.918

47. ITPcytidine 5-phosphotransferase
   Cytidine + ITP(3-) -> CMP + H+ + IDP(3-)  (cytosol)
   Genes: g.23116.CDS.323 or g.23116.CDS.1198

48. Nucleoside-Diphosphate Kinase (ATP:IDP), EC 2.7.4.6
   ATP + IDP(3-) <-> ADP + ITP(3-)  (cytosol)
   Genes: g.23116.CDS.1067

49. Deoxyadenosine Kinase, EC 2.7.1.145, 2.7.1.74, 2.7.1.76
   ATP + 2-deoxyadenosine -> ADP + dAMP(2-) + H+  (cytosol)
   Genes: (g.23116.CDS.2262 or g.23116.CDS.2452) and (g.23116.CDS.2262 or g.23116.CDS.2452)

50. 5-Nucleotidase (dAMP), EC 3.1.3.5, 3.1.3.89
   dAMP(2-) + H2O -> 2-deoxyadenosine + phosphate  (cytosol)
   Genes: g.23116.CDS.770 or g.23116.CDS.888

Genes: g.23116.CDS.1403, g.23116.CDS.2325, g.23116.CDS.2294, g.23116.CDS.710, g.23116.CDS.1084, g.23116.CDS.323, g.23116.CDS.1198, g.23116.CDS.2262, g.23116.CDS.2452, g.23116.CDS.2450, g.23116.CDS.1782, g.23116.CDS.1888, g.23116.CDS.752, g.23116.CDS.1668, g.23116.CDS.1027, g.23116.CDS.1067, g.23116.CDS.770, g.23116.CDS.888, g.23116.CDS.1968, g.23116.CDS.886, g.23116.CDS.1025, g.23116.CDS.2232, g.23116.CDS.918